phenylacetate degradation I (aerobic) in an organism or community that the file does not name
Subsystem of AC (cumbof/muODE), a genome-scale metabolic model of an organism or community that the file does not name. It holds 42 reactions and 3 genes.

1. Succinyl-CoA:acetyl-CoA C-acyltransferase, EC 2.3.1.16, 2.3.1.9
   CoA + 3-Oxoadipyl-CoA -> Acetyl-CoA + Succinyl-CoA  (cytosol)
   Genes: CP102254_1_2108
   KEGG R00829; MetaNetX MNXR94967

2. (S)-3-Hydroxybutanoyl-CoA:NAD+ oxidoreductase, EC 1.1.1.35
   NAD + (S)-3-Hydroxybutyryl-CoA <-> H+ + NADH + Acetoacetyl-CoA  (cytosol)
   Genes: CP102254_1_2106
   KEGG R01975; MetaNetX MNXR100541

3. 3-Hydroxypropionyl-CoA hydro-lyase, EC 4.2.1.116
   3-Hydroxypropanoyl-CoA <-> H2O + Acrylyl-CoA  (cytosol)
   Genes: CP102254_1_1140
   KEGG R03045; MetaNetX MNXR100691

4. 3-Hydroxyisopentyl-CoA hydro-lyase, EC 4.2.1.17
   3-Hydroxyisovaleryl-CoA <-> H2O + H+ + Dimethylacryloyl-CoA  (cytosol)
   Genes: CP102254_1_1140
   KEGG R04137; MetaNetX MNXR97882

5. (S)-3-Hydroxydodecanoyl-CoA hydro-lyase, EC 4.2.1.74
   (S)-3-Hydroxydodecanoyl-CoA <-> H2O + (2E)-Dodecenoyl-CoA  (cytosol)
   Genes: CP102254_1_1140
   KEGG R04170; MetaNetX MNXR97890

6. (2S,3S)-3-Hydroxy-2-methylbutanoyl-CoA hydro-liase, EC 4.2.1.150
   2-methyl-3-hydroxy-butyryl-CoA <-> H2O + Tiglyl-CoA  (cytosol)
   Genes: CP102254_1_1140
   KEGG R04204; MetaNetX MNXR97894

7. Enoyl-CoA-hydratase-1, EC 4.2.1.17
   H2O + H+ + Tiglyl-CoA <-> 3-Hydroxy-2-methyl-butyryl-CoA  (cytosol)
   Genes: CP102254_1_1140

8. (S)-3-Hydroxyisobutyryl-CoA hydro-lyase, EC 4.2.1.150
   H2O + Methacrylyl-CoA <-> (S)-3-Hydroxyisobutyryl-CoA  (cytosol)
   Genes: CP102254_1_1140
   MetaNetX MNXR97885

9. (S)-3-Hydroxyhexadecanoyl-CoA:NAD+ oxidoreductase, EC 1.1.1.35
   NAD + (S)-3-Hydroxyhexadecanoyl-CoA <-> H+ + NADH + 3-Oxopalmitoyl-CoA  (cytosol)
   Genes: CP102254_1_2106
   KEGG R04737; MetaNetX MNXR100548

10. (S)-3-Hydroxyhexadecanoyl-CoA hydro-lyase, EC 4.2.1.74
   (S)-3-Hydroxyhexadecanoyl-CoA <-> H2O + (2E)-Hexadecenoyl-CoA  (cytosol)
   Genes: CP102254_1_1140
   KEGG R04738; MetaNetX MNXR97892

11. (S)-3-Hydroxydodecanoyl-CoA:NAD+ oxidoreductase, EC 1.1.1.35
   NAD + (S)-3-Hydroxydodecanoyl-CoA <-> H+ + NADH + 3-Oxododecanoyl-CoA  (cytosol)
   Genes: CP102254_1_2106
   KEGG R04741; MetaNetX MNXR100546

12. (S)-Hydroxydecanoyl-CoA:NAD+ oxidoreductase, EC 1.1.1.35
   NAD + (S)-Hydroxydecanoyl-CoA <-> H+ + NADH + 3-Oxodecanoyl-CoA  (cytosol)
   Genes: CP102254_1_2106
   KEGG R04743; MetaNetX MNXR100545

13. (S)-Hydroxydecanoyl-CoA hydro-lyase, EC 4.2.1.74
   (S)-Hydroxydecanoyl-CoA <-> H2O + (2E)-Decenoyl-CoA  (cytosol)
   Genes: CP102254_1_1140
   KEGG R04744; MetaNetX MNXR97889

14. (S)-Hydroxyoctanoyl-CoA:NAD+ oxidoreductase, EC 1.1.1.35
   NAD + (S)-Hydroxyoctanoyl-CoA <-> H+ + NADH + 3-Oxooctanoyl-CoA  (cytosol)
   Genes: CP102254_1_2106
   KEGG R04745; MetaNetX MNXR100544

15. (S)-Hydroxyoctanoyl-CoA hydro-lyase, EC 4.2.1.74
   (S)-Hydroxyoctanoyl-CoA <-> H2O + (2E)-Octenoyl-CoA  (cytosol)
   Genes: CP102254_1_1140
   KEGG R04746; MetaNetX MNXR97888

16. (S)-Hydroxyhexanoyl-CoA:NAD+ oxidoreductase, EC 1.1.1.35
   NAD + (S)-Hydroxyhexanoyl-CoA <-> H+ + NADH + 3-Oxohexanoyl-CoA  (cytosol)
   Genes: CP102254_1_2106
   KEGG R04748; MetaNetX MNXR100543

17. (S)-Hydroxyhexanoyl-CoA hydro-lyase, EC 4.2.1.74
   (S)-Hydroxyhexanoyl-CoA <-> H2O + (2E)-Hexenoyl-CoA  (cytosol)
   Genes: CP102254_1_1140
   KEGG R04749; MetaNetX MNXR97886

18. 3alpha,7alpha,24-trihydroxy-5beta-cholestanoyl-CoA:NAD+ oxidoreductase, EC 1.1.1.35
   NAD + 3alpha,7alpha,24-Trihydroxy-5beta-cholestanoyl-CoA <-> H+ + NADH + 3alpha,7alpha-Dihydroxy-5beta-24-oxocholestanoyl-CoA  (cytosol)
   Genes: CP102254_1_2106
   KEGG R04810; MetaNetX MNXR109134

19. 3alpha,7alpha,12alpha,24-tetrahydroxy-5beta-cholestanoyl-CoA:NAD+ oxidoreductase, EC 1.1.1.35
   NAD + 3alpha,7alpha,12alpha,24-Tetrahydroxy-5beta-cholestanoyl-CoA <-> H+ + NADH + 3alpha,7alpha,12alpha-Trihydroxy-5beta-24-oxocholestanoyl-CoA  (cytosol)
   Genes: CP102254_1_2106
   KEGG R04812; MetaNetX MNXR109136

20. 3alpha,7alpha,12alpha,24-tetrahydroxy-5beta-cholestanoyl-CoA:NAD+ oxidoreductase, EC 1.1.1.35
   NAD + (24R,25R)-3alpha,7alpha,12alpha,24-Tetrahydroxy-5beta-cholestan-26- oyl-CoA <-> H+ + NADH + 3alpha,7alpha,12alpha-Trihydroxy-5beta-24-oxocholestanoyl-CoA  (cytosol)
   Genes: CP102254_1_2106

21. (3S)-3-Hydroxyacyl-CoA:NAD+ oxidoreductase, EC 1.1.1.35
   NAD + (Hydroxymethylphenyl)succinyl-CoA <-> H+ + NADH + Benzoylsuccinyl-CoA  (cytosol)
   Genes: CP102254_1_2106
   KEGG R05575; MetaNetX MNXR109693

22. cis-2-Methyl-5-isopropylhexa-2,5-dienoyl-CoA hydro-lyase, EC 4.2.1.17
   H2O + cis-2-Methyl-5-isopropylhexa-2,5-dienoyl-CoA <-> 3-Hydroxy-2,6-dimethyl-5-methylene-heptanoyl-CoA  (cytosol)
   Genes: CP102254_1_1140
   KEGG R06411; MetaNetX MNXR110228

23. trans-2-Methyl-5-isopropylhexa-2,5-dienoyl-CoA hydro-lyase, EC 4.2.1.17
   H2O + trans-2-Methyl-5-isopropylhexa-2,5-dienoyl-CoA <-> 3-Hydroxy-2,6-dimethyl-5-methylene-heptanoyl-CoA  (cytosol)
   Genes: CP102254_1_1140
   KEGG R06412; MetaNetX MNXR110229

24. (S)-3-hydroxyacyl-CoA:NAD+ oxidoreductase, EC 1.1.1.35
   H+ + NADH + 3-Oxoadipyl-CoA -> NAD + (3S)-3-Hydroxyadipyl-CoA  (cytosol)
   Genes: CP102254_1_2106
   KEGG R06941; MetaNetX MNXR100555

25. (3S)-3-hydroxyacyl-CoA hydro-lyase, EC 4.2.1.17
   H2O + 5-Carboxy-2-pentenoyl-CoA <-> H+ + (3S)-3-Hydroxyadipyl-CoA  (cytosol)
   Genes: CP102254_1_1140
   MetaNetX MNXR110666

26. (3S)-3-Hydroxyacyl-CoA:NAD+ oxidoreductase, EC 1.1.1.35
   NAD + (S)-3-Hydroxyacyl-CoA <-> H+ + NADH + 3-Oxoacyl-CoA  (cytosol)
   Genes: CP102254_1_2106
   KEGG R01778; MetaNetX MNXR100551

27. (3S)-3-Hydroxyacyl-CoA hydro-lyase, EC 4.2.1.74
   (S)-3-Hydroxyacyl-CoA <-> H2O + trans-2-Enoyl-CoA  (cytosol)
   Genes: CP102254_1_1140
   KEGG R02685; MetaNetX MNXR107667

28. (3R)-3-Hydroxyacyl-CoA hydro-lyase, EC 4.2.1.17
   (R)-3-Hydroxyacyl-CoA <-> H2O + cis-2,3-Dehydroacyl-CoA  (cytosol)
   Genes: CP102254_1_1140
   KEGG R03224; MetaNetX MNXR108030

29. (S)-3-Hydroxytetradecanoyl-CoA:NAD+ oxidoreductase, EC 1.1.1.35
   H+ + NADH + 3-Oxotetradecanoyl-CoA -> NAD + (S)-3-Hydroxytetradecanoyl-CoA  (cytosol)
   Genes: CP102254_1_2106
   KEGG R04739; MetaNetX MNXR100547

30. (S)-3-Hydroxytetradecanoyl-CoA hydro-lyase, EC 4.2.1.74
   (S)-3-Hydroxytetradecanoyl-CoA <-> H2O + (2E)-Tetradecenoyl-CoA  (cytosol)
   Genes: CP102254_1_1140
   KEGG R04740; MetaNetX MNXR97891

31. rxn07679, EC 4.2.1.74
   3-Hydroxy-OPC8-CoA <-> H2O + trans-2-Enoyl-OPC8-CoA  (cytosol)
   Genes: CP102254_1_1140
   KEGG R07889; MetaNetX MNXR111472

32. rxn07680, EC 1.1.1.35
   NAD + 3-Hydroxy-OPC8-CoA <-> H+ + NADH + 3-Oxo-OPC8-CoA  (cytosol)
   Genes: CP102254_1_2106
   KEGG R07890; MetaNetX MNXR111473

33. rxn07683, EC 4.2.1.74
   3-Hydroxy-OPC6-CoA <-> H2O + trans-2-Enoyl-OPC6-CoA  (cytosol)
   Genes: CP102254_1_1140
   KEGG R07893; MetaNetX MNXR111476

34. rxn07684, EC 1.1.1.35
   NAD + 3-Hydroxy-OPC6-CoA <-> H+ + NADH + 3-Oxo-OPC6-CoA  (cytosol)
   Genes: CP102254_1_2106
   KEGG R07894; MetaNetX MNXR111477

35. rxn07687, EC 4.2.1.74
   3-Hydroxy-OPC4-CoA <-> H2O + trans-2-Enoyl-OPC4-CoA  (cytosol)
   Genes: CP102254_1_1140
   KEGG R07897; MetaNetX MNXR111480

36. rxn07688, EC 1.1.1.35
   NAD + 3-Hydroxy-OPC4-CoA <-> H+ + NADH + 3-Oxo-OPC4-CoA  (cytosol)
   Genes: CP102254_1_2106
   KEGG R07898; MetaNetX MNXR111481

37. 3-hydroxy-5-methylhex-4-enoyl-CoA hydro-lyase, EC 4.2.1.17
   H2O + (2E)-5-Methylhexa-2,4-dienoyl-CoA <-> 3-Hydroxy-5-methylhex-4-enoyl-CoA  (cytosol)
   Genes: CP102254_1_1140
   KEGG R08093; MetaNetX MNXR111672

38. 3-hydroxy-5-methylhex-4-enoyl-CoA:NAD+ oxidoreductase, EC 1.1.1.35
   NAD + 3-Hydroxy-5-methylhex-4-enoyl-CoA <-> H+ + NADH + 5-Methyl-3-oxo-4-hexenoyl-CoA  (cytosol)
   Genes: CP102254_1_2106
   KEGG R08094; MetaNetX MNXR111673

39. 3-hydroxyacyl-CoA dehydratase (3-hydroxyoctadecanoyl-CoA), EC 4.2.1.17
   (S)-3-Hydroxyoctadecanoyl-CoA <-> H2O + (2E)-Octadecenoyl-CoA  (cytosol)
   Genes: CP102254_1_1140

40. 3-hydroxyacyl-CoA dehydrogenase (3-oxooctadecanoyl-CoA), EC 1.1.1.35
   NAD + (S)-3-Hydroxyoctadecanoyl-CoA -> H+ + NADH + 3-Oxostearoyl-CoA  (cytosol)
   Genes: CP102254_1_2106

41. Enoyl-CoA hydratase, EC 4.2.1.17
   H2O + H+ + Methacrylyl-CoA <-> 3-Hydroxyisobutyryl-CoA  (cytosol)
   Genes: CP102254_1_1140

42. 3-Hydroxy-2-methylpropanoate:NAD+ oxidoreductase, EC 1.1.1.35
   NAD + (2R)-3-hydroxy-2-methylpropanoate <-> H+ + NADH + (2S)-2-methyl-3-oxopropanoate  (cytosol)
   Genes: CP102254_1_2106